iCN718 strain model 470.2931: Tryptophan metabolism
Organism: Acinetobacter baumannii strain 470.2931
11 reactions and 18 genes.

1. Tryptophanyl-tRNA synthetase (TRPTRS), EC 6.1.1.2
   ATP C10H12N5O13P3 + TRNA(Trp) + L-Tryptophan → AMP C10H12N5O7P + Diphosphate + L-Tryptophanyl-tRNA(Trp)  (cytosol)
   Genes: ABAYE0788

2. Amidase (AMID3), EC 3.5.1.4
   H2O + Indole 3 acetamide C10H10N2O ⇌ Indole 3 acetate C10H8NO2 + Ammonium  (cytosol)
   Genes: ABAYE1700 or ABAYE2422

3. L-Formylkynurenine hydrolase (LFORKYNHYD), EC 3.7.1.3
   L Formylkynurenine C11H12N2O4 + H2O ⇌ L-Alanine + H+ + N-Formylanthranilate  (cytosol)
   Genes: ABAYE1599

4. Kynureninase (KYN), EC 3.7.1.3
   L Kynurenine C10H12N2O3 + H2O ⇌ L-Alanine + Anthranilate + H+  (cytosol)
   Genes: ABAYE1599

5. 3 Hydroxy L kynurenine hydrolase (HKYNH), EC 3.7.1.3
   H2O + 3 Hydroxy L kynurenine C10H12N2O4 ⇌ 3 Hydroxyanthranilate C7H7NO3 + L-Alanine  (cytosol)
   Genes: ABAYE1599

6. CTLSE
   2 3 Hydroxyanthranilate C7H7NO3 + 2 O2 → Cinnavalinante + 2 Hydrogen peroxide  (cytosol)
   Genes: ABAYE2270 or ABAYE2342 or ABAYE3366

7. Indole 3 pyruvate decarboxylase (INDPYRD), EC 4.1.1.43, 4.1.1.74
   H+ + Indolepyruvate C11H8NO3 ⇌ CO2 + Indole 3 acetaldehyde C10H9NO  (cytosol)
   Genes: ABAYE1030

8. Aldehyde dehydrogenase (indole-3-acetaldehyde, NAD) (ALDD20x), EC 1.2.1.3
   H2O + Indole 3 acetaldehyde C10H9NO + NAD+ → 2 H+ + Indole 3 acetate C10H8NO2 + NADH  (cytosol)
   Genes: ABAYE1028 or ABAYE1460 or ABAYE2333 or ABAYE2837

9. Aldehyde dehydrogenase  indole 3 acetaldehyde  NADP (ALDD20y), EC 1.2.1.5
   H2O + Indole 3 acetaldehyde C10H9NO + NADP+ → 2 H+ + Indole 3 acetate C10H8NO2 + NADPH  (cytosol)
   Genes: ABAYE1028 or ABAYE1460 or ABAYE2333 or ABAYE2837

10. ODH2E
   2 Oxoadipate + CoA + NAD+ → CO2 + Glutaryl-CoA mitochondria + NADH  (cytosol)
   Genes: ABAYE0780

11. MTFF
   5-Methyltetrahydrofolate + 3-(2-Aminoethyl)-1H-indol-5-ol ⇌ 5-Formyltetrahydrofolate + H2O + 5-MeOT  (cytosol)
   Genes: ABAYE0624 or ABAYE2481 or ABAYE2566 or ABAYE2771 or ABAYE2871